# Valine, leucine and isoleucine biosynthesis - Labrenzia sp. VG12
KEGG pathway labr00290
Organism: Labrenzia sp. VG12 (Prokaryotes > Bacteria > Alphaproteobacteria > Labrenzia)
Derived from the reference map by orthology, which does not show that the pathway is active here.
Class: Metabolism > Amino acid metabolism

## Valine/isoleucine biosynthesis, pyruvate => valine / 2-oxobutanoate => isoleucine (module M00019, complete in this genome)
(1) Pyruvate => (S)-2-Acetolactate. (S)-2-Acetolactate + CO2 <=> 2 Pyruvate (R00226, EC 2.2.1.6). Catalysed by acetolactate synthase I/II/III large subunit: CHH27_10770, CHH27_11900, CHH27_25040, CHH27_22880; acetolactate synthase I/III small subunit: CHH27_10775.
(2) (S)-2-Acetolactate <=> 3-Hydroxy-3-methyl-2-oxobutanoic acid (R05071, EC 1.1.1.86). Catalysed by ketol-acid reductoisomerase: CHH27_11010.
(3) 3-Hydroxy-3-methyl-2-oxobutanoic acid <=> (R)-2,3-Dihydroxy-3-methylbutanoate. (R)-2,3-Dihydroxy-3-methylbutanoate + NADP+ <=> 3-Hydroxy-3-methyl-2-oxobutanoic acid + NADPH + H+ (R04440, EC 1.1.1.86). Catalysed by ketol-acid reductoisomerase: CHH27_11010.
* Alternative to steps 2-3: (S)-2-Acetolactate => (R)-2,3-Dihydroxy-3-methylbutanoate. (R)-2,3-Dihydroxy-3-methylbutanoate + NADP+ <=> (S)-2-Acetolactate + NADPH + H+ (R04439, EC 1.1.1.86). Catalysed by ketol-acid reductoisomerase: CHH27_11010.
(4) (R)-2,3-Dihydroxy-3-methylbutanoate => 3-Methyl-2-oxobutanoic acid. (R)-2,3-Dihydroxy-3-methylbutanoate <=> 3-Methyl-2-oxobutanoic acid + H2O (R04441, EC 4.2.1.9). Catalysed by dihydroxy-acid dehydratase: CHH27_14585, CHH27_03635.
(5) 3-Methyl-2-oxobutanoic acid => L-Valine. L-Valine + 2-Oxoglutarate <=> 3-Methyl-2-oxobutanoic acid + L-Glutamate (R01214, EC 2.6.1.42). Catalysed by branched-chain amino acid aminotransferase: CHH27_08850, CHH27_12695.
(6) New starting compound: 2-Oxobutanoate => (S)-2-Aceto-2-hydroxybutanoate. Pyruvate + 2-Oxobutanoate <=> (S)-2-Aceto-2-hydroxybutanoate + CO2 (R08648, EC 2.2.1.6). Catalysed by acetolactate synthase I/II/III large subunit: CHH27_10770, CHH27_11900, CHH27_25040, CHH27_22880; acetolactate synthase I/III small subunit: CHH27_10775.
(7) (S)-2-Aceto-2-hydroxybutanoate <=> (R)-3-Hydroxy-3-methyl-2-oxopentanoate (R05069, EC 1.1.1.86). Catalysed by ketol-acid reductoisomerase: CHH27_11010.
(8) (R)-3-Hydroxy-3-methyl-2-oxopentanoate <=> (R)-2,3-Dihydroxy-3-methylpentanoate. (R)-2,3-Dihydroxy-3-methylpentanoate + NADP+ <=> (R)-3-Hydroxy-3-methyl-2-oxopentanoate + NADPH + H+ (R05068, EC 1.1.1.86). Catalysed by ketol-acid reductoisomerase: CHH27_11010.
(9) (R)-2,3-Dihydroxy-3-methylpentanoate => (S)-3-Methyl-2-oxopentanoic acid. (R)-2,3-Dihydroxy-3-methylpentanoate <=> (S)-3-Methyl-2-oxopentanoic acid + H2O (R05070, EC 4.2.1.9). Catalysed by dihydroxy-acid dehydratase: CHH27_14585, CHH27_03635.
(10) (S)-3-Methyl-2-oxopentanoic acid => L-Isoleucine. L-Isoleucine + 2-Oxoglutarate <=> (S)-3-Methyl-2-oxopentanoic acid + L-Glutamate (R02199, EC 2.6.1.42). Catalysed by branched-chain amino acid aminotransferase: CHH27_08850, CHH27_12695.

## Leucine biosynthesis, 2-oxoisovalerate => 2-oxoisocaproate (module M00432, complete in this genome)
(1) 3-Methyl-2-oxobutanoic acid + Acetyl-CoA => alpha-Isopropylmalate. alpha-Isopropylmalate + CoA <=> Acetyl-CoA + 3-Methyl-2-oxobutanoic acid + H2O (R01213, EC 2.3.3.13). Catalysed by 2-isopropylmalate synthase: CHH27_11100, CHH27_02875.
(2) alpha-Isopropylmalate <=> (2R,3S)-3-Isopropylmalate. alpha-Isopropylmalate <=> 2-Isopropylmaleate + H2O (R03968, EC 4.2.1.33). Catalysed by 3-isopropylmalate/(R)-2-methylmalate dehydratase large subunit: leuC (CHH27_19410); 3-isopropylmalate/(R)-2-methylmalate dehydratase small subunit: leuD (CHH27_18935). Then: (2R,3S)-3-Isopropylmalate <=> 2-Isopropylmaleate + H2O (R04001, EC 4.2.1.33). Catalysed by 3-isopropylmalate/(R)-2-methylmalate dehydratase large subunit: leuC; 3-isopropylmalate/(R)-2-methylmalate dehydratase small subunit: leuD.
(3) (2R,3S)-3-Isopropylmalate => 4-Methyl-2-oxopentanoate. (2R,3S)-3-Isopropylmalate + NAD+ <=> (2S)-2-Isopropyl-3-oxosuccinate + NADH + H+ (R04426, EC 1.1.1.85). Catalysed by 3-isopropylmalate dehydrogenase: CHH27_00065, CHH27_13645, leuB (CHH27_17535), CHH27_27460. Then: 4-Methyl-2-oxopentanoate + CO2 <=> (2S)-2-Isopropyl-3-oxosuccinate (R01652). Non-enzymatic.

## Isoleucine biosynthesis, pyruvate => 2-oxobutanoate (module M00535, partly present)
(1) Pyruvate => (R)-2-Methylmalate. Reaction R07399. No gene is listed for this step.
(2) (R)-2-Methylmalate => 2-Methylmaleate. (R)-2-Methylmalate <=> 2-Methylmaleate + H2O (R03896, EC 4.2.1.35). Catalysed by 3-isopropylmalate/(R)-2-methylmalate dehydratase large subunit: leuC; 3-isopropylmalate/(R)-2-methylmalate dehydratase small subunit: leuD.
(3) 2-Methylmaleate => D-erythro-3-Methylmalate. 2-Methylmaleate + H2O <=> D-erythro-3-Methylmalate (R03898, EC 4.2.1.35). Catalysed by 3-isopropylmalate/(R)-2-methylmalate dehydratase large subunit: leuC; 3-isopropylmalate/(R)-2-methylmalate dehydratase small subunit: leuD.
(4) D-erythro-3-Methylmalate => 2-Oxobutanoate. 2-Oxobutanoate + CO2 + NADH + H+ <=> D-erythro-3-Methylmalate + NAD+ (R00994, EC 1.1.1.85). Catalysed by 3-isopropylmalate dehydrogenase: CHH27_00065, CHH27_13645, leuB, CHH27_27460.

## Further reactions
* L-Threonine => 2-Oxobutanoate. L-Threonine <=> 2-Oxobutanoate + Ammonia (R00996, EC 4.3.1.19). Catalysed by threonine dehydratase: CHH27_05505, CHH27_10410, CHH27_11180, CHH27_25150, CHH27_02190.
* 3-Methyl-2-oxobutanoic acid => L-Valine. L-Valine + H2O + NAD+ <=> 3-Methyl-2-oxobutanoic acid + Ammonia + NADH + H+ (R01434, EC 1.4.1.9). Catalysed by leucine dehydrogenase: CHH27_16120, CHH27_16580.
* (S)-3-Methyl-2-oxopentanoic acid => L-Isoleucine. L-Isoleucine + NAD+ + H2O <=> (S)-3-Methyl-2-oxopentanoic acid + Ammonia + NADH + H+ (R02196, EC 1.4.1.9). Catalysed by leucine dehydrogenase: CHH27_16120, CHH27_16580.
* L-Leucine <=> 4-Methyl-2-oxopentanoate. L-Leucine + H2O + NAD+ <=> 4-Methyl-2-oxopentanoate + Ammonia + NADH + H+ (R01088, EC 1.4.1.9). Catalysed by leucine dehydrogenase: CHH27_16120, CHH27_16580.
* L-Leucine <=> 4-Methyl-2-oxopentanoate. L-Leucine + 2-Oxoglutarate <=> 4-Methyl-2-oxopentanoate + L-Glutamate (R01090, EC 2.6.1.42). Catalysed by branched-chain amino acid aminotransferase: CHH27_08850, CHH27_12695.

## Modules complete in this genome
* Valine/isoleucine biosynthesis, pyruvate => valine / 2-oxobutanoate => isoleucine (M00019)
* Isoleucine biosynthesis, threonine => 2-oxobutanoate => isoleucine (M00570)
* Leucine biosynthesis, 2-oxoisovalerate => 2-oxoisocaproate (M00432)
